Pentose and glucuronate interconversions in Acinetobacter baumannii 48055
Subsystem of AGORA2 Acinetobacter baumannii 48055, a genome-scale metabolic model of Acinetobacter baumannii 48055, version 2.01. It holds 4 reactions and 7 genes.

reaction | equation | compartment | EC | gene rule | PMID
2,5-dioxopentanoate:NADP+ 5-oxidoreductase | 2,5-Dioxopentanoate + H2O + NADP+ <=> 2-Oxoglutarate + 2 H+ + NADPH | cytosol | 1.2.1.3, 1.2.1.26 | H670_RS0118640 or H670_RS0112325 or H670_RS0118335 or H670_RS0110345 | -
arabinose-5-phosphate isomerase | D-ribulose 5-phosphate(2-) <=> D-Arabinose 5-phosphate | cytosol | 5.3.1.13 | H670_RS0119505 | -
L-ribulose-5-phosphate 3-epimerase | L-Ribulose 5-phosphate <=> L-Xylulose 5-phosphate | cytosol | 5.1.3.22, 5.-.-.- | 1293574.3.2966_38.peg | -
D-Xylonate hydro-lyase | D-Xylonate => 2-Dehydro-3-deoxy-D-xylonate + H2O | cytosol | 4.2.1.82 | H670_RS0117780 | -